Pentose phosphate pathway - Streptococcus suis JS14 (serotype 14)
KEGG pathway sui00030
Organism: Streptococcus suis JS14 (serotype 14) (Prokaryotes > Bacteria > Bacilli > Streptococcus)
Projected from a reference pathway through KEGG orthologs, so not all of it need apply to this organism.
Class: Metabolism > Carbohydrate metabolism

The pentose phosphate pathway is a process of glucose turnover that produces NADPH as reducing equivalents and pentoses as essential parts of nucleotides. There are two different phases in the pathway. One is irreversible oxidative phase in which glucose-6P is converted to ribulose-5P by oxidative decarboxylation, and NADPH is generated. The other is reversible non-oxidative phase in which phosphorylated sugars are interconverted to generate xylulose-5P, ribulose-5P, and ribose-5P. Phosphoribosyl pyrophosphate (PRPP) formed from ribose-5P is an activated compound used in the biosynthesis of histidine and purine/pyrimidine nucleotides. This pathway map also shows the Entner-Doudoroff pathway where 6-P-gluconate is dehydrated and then cleaved into pyruvate and glyceraldehyde-3P.

Pentose phosphate pathway (Pentose phosphate cycle) (module M00004, complete in this genome):
1. beta-D-Glucose 6-phosphate => D-Glucono-1,5-lactone 6-phosphate. beta-D-Glucose 6-phosphate + NADP+ <=> D-Glucono-1,5-lactone 6-phosphate + NADPH + H+ (R02736, EC 1.1.1.363, 1.1.1.49). Catalysed by glucose-6-phosphate 1-dehydrogenase: SSUJS14_1153. Alternatively: beta-D-Glucose 6-phosphate + NAD+ <=> D-Glucono-1,5-lactone 6-phosphate + NADH + H+ (R10907, EC 1.1.1.363). Catalysed by glucose-6-phosphate 1-dehydrogenase: SSUJS14_1153.
2. D-Glucono-1,5-lactone 6-phosphate => 6-Phospho-D-gluconate. D-Glucono-1,5-lactone 6-phosphate + H2O <=> 6-Phospho-D-gluconate (R02035, EC 3.1.1.31). Catalysed by 6-phosphogluconolactonase: SSUJS14_1465.
3. 6-Phospho-D-gluconate => D-Ribulose 5-phosphate. 6-Phospho-D-gluconate + NADP+ <=> D-Ribulose 5-phosphate + CO2 + NADPH + H+ (R01528, EC 1.1.1.44). Catalysed by 6-phosphogluconate dehydrogenase: SSUJS14_1700. Alternatively: 6-Phospho-D-gluconate + NAD+ <=> D-Ribulose 5-phosphate + CO2 + NADH + H+ (R10221, EC 1.1.1.343). Catalysed by 6-phosphogluconate dehydrogenase: SSUJS14_1700.
4. D-Ribulose 5-phosphate <=> D-Xylulose 5-phosphate (R01529, EC 5.1.3.1). Catalysed by ribulose-phosphate 3-epimerase: SSUJS14_1954.
5. From the product of step 3: D-Ribulose 5-phosphate <=> D-Ribose 5-phosphate. D-Ribose 5-phosphate <=> D-Ribulose 5-phosphate (R01056, EC 5.3.1.6). Catalysed by ribose 5-phosphate isomerase A: SSUJS14_1419.
6. D-Ribose 5-phosphate + D-Xylulose 5-phosphate <=> Sedoheptulose 7-phosphate + D-Glyceraldehyde 3-phosphate. Sedoheptulose 7-phosphate + D-Glyceraldehyde 3-phosphate <=> D-Ribose 5-phosphate + D-Xylulose 5-phosphate (R01641, EC 2.2.1.1). Catalysed by transketolase: SSUJS14_0186, SSUJS14_0187, SSUJS14_2009.
7. Sedoheptulose 7-phosphate + D-Glyceraldehyde 3-phosphate <=> D-Erythrose 4-phosphate + D-Fructose 6-phosphate (R08575, EC 2.2.1.2). Catalysed by transaldolase: SSUJS14_0802.
8. D-Erythrose 4-phosphate + D-Xylulose 5-phosphate <=> D-Fructose 6-phosphate + D-Glyceraldehyde 3-phosphate. D-Fructose 6-phosphate + D-Glyceraldehyde 3-phosphate <=> D-Erythrose 4-phosphate + D-Xylulose 5-phosphate (R01067, EC 2.2.1.1). Catalysed by transketolase: SSUJS14_0186, SSUJS14_0187, SSUJS14_2009.
9. D-Fructose 6-phosphate <=> alpha-D-Glucose 6-phosphate. alpha-D-Glucose 6-phosphate <=> D-Fructose 6-phosphate (R13199, EC 5.3.1.9). Catalysed by glucose-6-phosphate isomerase: pgi (SSUJS14_2006).
10. alpha-D-Glucose 6-phosphate <=> beta-D-Glucose 6-phosphate (R02739, EC 5.3.1.9). Catalysed by glucose-6-phosphate isomerase: pgi.

Formaldehyde assimilation, ribulose monophosphate pathway (module M00345, partly present):
1. D-Ribulose 5-phosphate + Formaldehyde <=> D-arabino-Hex-3-ulose 6-phosphate. Reaction R05338. No gene is listed for this step.
2. D-arabino-Hex-3-ulose 6-phosphate <=> D-Fructose 6-phosphate. Reaction R05339. No gene is listed for this step.
3. D-Fructose 6-phosphate => D-Fructose 1,6-bisphosphate. ATP + D-Fructose 6-phosphate <=> ADP + D-Fructose 1,6-bisphosphate (R00756, EC 2.7.1.11). Catalysed by 6-phosphofructokinase 1: SSUJS14_0506.
4. D-Fructose 1,6-bisphosphate <=> D-Glyceraldehyde 3-phosphate. D-Fructose 1,6-bisphosphate <=> Glycerone phosphate + D-Glyceraldehyde 3-phosphate (R01068, EC 4.1.2.13). Catalysed by fructose-bisphosphate aldolase, class II: SSUJS14_0320.

Further reactions:
  2-Dehydro-3-deoxy-6-phospho-D-gluconate <=> D-Glyceraldehyde 3-phosphate + Pyruvate (R05605, EC 4.1.2.14). Catalysed by 2-dehydro-3-deoxyphosphogluconate aldolase / (4S)-4-hydroxy-2-oxoglutarate aldolase: SSUJS14_1131, SSUJS14_1189.
  D-Ribose 5-phosphate <=> 5-Phospho-alpha-D-ribose 1-diphosphate. ATP + D-Ribose 5-phosphate <=> AMP + 5-Phospho-alpha-D-ribose 1-diphosphate (R01049, EC 2.7.6.1). Catalysed by ribose-phosphate pyrophosphokinase: SSUJS14_0022, SSUJS14_1043.
  2-Dehydro-3-deoxy-D-gluconate => 2-Dehydro-3-deoxy-6-phospho-D-gluconate. ATP + 2-Dehydro-3-deoxy-D-gluconate <=> ADP + 2-Dehydro-3-deoxy-6-phospho-D-gluconate (R01541, EC 2.7.1.45). Catalysed by 2-dehydro-3-deoxygluconokinase: SSUJS14_1134, SSUJS14_1190.
  alpha-D-Glucose 6-phosphate <=> beta-D-Fructose 6-phosphate (R02740, EC 5.3.1.9). Catalysed by glucose-6-phosphate isomerase: pgi.
  alpha-D-Ribose 1-phosphate <=> D-Ribose 5-phosphate (R01057, EC 5.4.2.2, 5.4.2.7). Catalysed by phosphoglucomutase: SSUJS14_0775; phosphopentomutase: SSUJS14_1418.
  2-Deoxy-D-ribose 1-phosphate <=> 2-Deoxy-D-ribose 5-phosphate (R02749, EC 5.4.2.7). Catalysed by phosphopentomutase: SSUJS14_1418.
  2-Deoxy-D-ribose 5-phosphate <=> D-Glyceraldehyde 3-phosphate. 2-Deoxy-D-ribose 5-phosphate <=> D-Glyceraldehyde 3-phosphate + Acetaldehyde (R01066, EC 4.1.2.4). Catalysed by deoxyribose-phosphate aldolase: SSUJS14_1061.

Compounds on the reference map, across all species:
Pyruvate; D-Glucose; D-Fructose 6-phosphate; D-Ribose 5-phosphate; D-Glyceraldehyde 3-phosphate; 5-Phospho-alpha-D-ribose 1-diphosphate; D-Ribose; 3-Phospho-D-glycerate; D-Glucono-1,5-lactone; D-Ribulose 5-phosphate; 2-Dehydro-3-deoxy-D-gluconate; beta-D-Glucose; D-Xylulose 5-phosphate; D-Gluconic acid; D-Glycerate; D-Erythrose 4-phosphate; 6-Phospho-D-gluconate; D-Fructose 1,6-bisphosphate; D-Glyceraldehyde; alpha-D-Ribose 1-phosphate; 2-Phospho-D-glycerate; alpha-D-Glucose 6-phosphate; 2-Deoxy-D-ribose 1-phosphate; 2-Deoxy-D-ribose 5-phosphate; D-Ribose 1,5-bisphosphate; beta-D-Glucose 6-phosphate; D-Ribulose 1,5-bisphosphate; 6-Phospho-2-dehydro-D-gluconate; D-Glucono-1,5-lactone 6-phosphate; Deoxyribose; Sedoheptulose; 2-Amino-2-deoxy-D-gluconate; 2-Dehydro-3-deoxy-6-phospho-D-gluconate; Sedoheptulose 7-phosphate; D-arabino-Hex-3-ulose 6-phosphate; 2-Keto-D-gluconic acid; D-Glucosaminate-6-phosphate

Modules complete in this genome:
  Pentose phosphate pathway (Pentose phosphate cycle) (M00004)
  PRPP biosynthesis, ribose-5P => PRPP (M00005)
  Pentose phosphate pathway, oxidative phase, glucose-6P => ribulose-5P (M00006)
  Pentose phosphate pathway, non-oxidative phase, fructose-6P => ribose-5P (M00007)

Related pathways:
  Glycolysis / Gluconeogenesis; Pentose and glucuronate interconversions; Galactose metabolism; Purine metabolism; Pyrimidine metabolism; Glyoxylate and dicarboxylate metabolism; Vitamin B6 metabolism
